One subsystem of iML1515_updated (SchubertP/DeleteriousGenes), a genome-scale metabolic model of Escherichia coli str. K-12 substr. MG1655: 135 reactions and 58 genes.

1. Phosphoglucosamine mutase, EC 5.4.2.10
   D-Glucosamine 1-phosphate <-> D-Glucosamine 6-phosphate  (cytosol)
   Genes: glmM
   Rhea 23424, 23425; KEGG R02060; MetaNetX MNXR102526

2. Glutamate racemase, EC 5.1.1.3
   D-Glutamate <-> L-Glutamate  (cytosol)
   Genes: murI
   Rhea 12813, 12814; KEGG R00260; MetaNetX MNXR100288

3. DTDP-4-amino-4,6-dideoxy-D-glucose transaminase, EC 2.6.1.59
   DTDP-4-dehydro-6-deoxy-D-glucose + L-Glutamate -> 2-Oxoglutarate + DTDP-4-amino-4,6-dideoxy-D-galactose  (cytosol)
   Genes: wecE
   Rhea 28631, 28632; KEGG R04438; MetaNetX MNXR104758

4. DTDP-4-amino-4,6-dideoxy-D-glucose acetyltransferase, EC 2.3.1.210
   Acetyl-CoA + DTDP-4-amino-4,6-dideoxy-D-galactose -> CoA + DTDP-4-acetamido-4,6-dideoxy-D-galactose + H+  (cytosol)
   Genes: rffC
   Rhea 28763, 28764; KEGG R10142; MetaNetX MNXR104757

5. DTDP-N-4-acetamido-4,6-dideoxy-D-galactose transferase, EC 2.4.1.325
   DTDP-4-acetamido-4,6-dideoxy-D-galactose + Undecaprenyl-diphospho-N-acetylglucosamine-N-acetylmannosaminuronate -> DTDP + H+ + Undecaprenyl-diphospho N-acetylglucosamine-N-acetylmannosaminuronate-N-acetamido-4,6-dideoxy-D-galactose  (cytosol)
   Genes: wecF
   MetaNetX MNXR95151

6. Glucose-1-phosphate thymidylyltransferase, EC 2.7.7.24
   DTTP + D-Glucose 1-phosphate + H+ -> DTDPglucose + Diphosphate  (cytosol)
   Genes: rfbA or rffH
   Rhea 15225, 15226; KEGG R02328; MetaNetX MNXR99846

7. DTDPglucose 4,6-dehydratase, EC 4.2.1.46
   DTDPglucose -> DTDP-4-dehydro-6-deoxy-D-glucose + H2O  (cytosol)
   Genes: rffG or rfbB
   Rhea 17221, 17222; KEGG R06513; MetaNetX MNXR104761

8. DTDP-4-dehydrorhamnose 3,5-epimerase, EC 5.1.3.13
   DTDP-4-dehydro-6-deoxy-D-glucose -> DTDP-4-dehydro-6-deoxy-L-mannose  (cytosol)
   Genes: rfbC
   Rhea 16969, 16970; KEGG R06514; MetaNetX MNXR104759

9. DTDP-4-dehydrorhamnose reductase, EC 1.1.1.133
   DTDP-4-dehydro-6-deoxy-L-mannose + H+ + NADPH -> DTDP-L-rhamnose + NADP+  (cytosol)
   Genes: rfbD
   Rhea 21796, 21797; KEGG R02777; MetaNetX MNXR104760

10. UDPgalactopyranose mutase, EC 5.4.99.9
   UDPgalactose -> UDP-D-galacto-1,4-furanose  (cytosol)
   Genes: glf
   Rhea 24132, 24133; KEGG R00505; MetaNetX MNXR105058

11. UTP-glucose-1-phosphate uridylyltransferase (irreversible), EC 2.7.7.64, 2.7.7.9
   D-Glucose 1-phosphate + H+ + UTP -> Diphosphate + UDPglucose  (cytosol)
   Genes: galU
   Rhea 19889, 19890; KEGG R00289; MetaNetX MNXR143121

12. UDPglucose 6-dehydrogenase, EC 1.1.1.22
   H2O + 2 NAD+ + UDPglucose -> 3 H+ + 2 NADH + UDP-D-glucuronate  (cytosol)
   Genes: ugd
   Rhea 23596, 23597; KEGG R00286; MetaNetX MNXR141783

13. Undecaprenyl-phosphate glucose phosphotransferase
   Undecaprenyl phosphate + UDPglucose <-> Undecaprenol-diphosphate-glucose + UMP  (cytosol)
   Genes: wcaJ

14. Glucosamine-1-phosphate N-acetyltransferase, EC 2.3.1.157, 2.3.1.4
   Acetyl-CoA + D-Glucosamine 1-phosphate -> N-Acetyl-D-glucosamine 1-phosphate + CoA + H+  (cytosol)
   Genes: glmU
   MetaNetX MNXR99841

15. UDP-N-acetylglucosamine diphosphorylase, EC 2.7.7.23
   N-Acetyl-D-glucosamine 1-phosphate + H+ + UTP -> Diphosphate + UDP-N-acetyl-D-glucosamine  (cytosol)
   Genes: glmU
   MetaNetX MNXR105033

16. UDP-N-acetylglucosamine 1-carboxyvinyltransferase, EC 2.5.1.7
   Phosphoenolpyruvate + UDP-N-acetyl-D-glucosamine -> Phosphate + UDP-N-acetyl-3-O-(1-carboxyvinyl)-D-glucosamine  (cytosol)
   Genes: murA
   Rhea 18681, 18682; KEGG R00660; MetaNetX MNXR105032

17. UDP-N-acetylenolpyruvoylglucosamine reductase, EC 1.3.1.98
   H+ + NADPH + UDP-N-acetyl-3-O-(1-carboxyvinyl)-D-glucosamine -> NADP+ + UDP-N-acetylmuramate  (cytosol)
   Genes: murB
   Rhea 12248, 12249; KEGG R03192; MetaNetX MNXR141027

18. UDP-N-acetylmuramoyl-L-alanine synthetase, EC 6.3.2.8
   L-Alanine + ATP + UDP-N-acetylmuramate -> ADP + H+ + Phosphate + UDP-N-acetylmuramoyl-L-alanine  (cytosol)
   Genes: murC
   Rhea 23372, 23373; KEGG R03193; MetaNetX MNXR141024

19. UDP-N-acetylmuramoyl-L-alanyl-D-glutamate synthetase, EC 6.3.2.9
   ATP + D-Glutamate + UDP-N-acetylmuramoyl-L-alanine -> ADP + H+ + Phosphate + UDP-N-acetylmuramoyl-L-alanyl-D-glutamate  (cytosol)
   Genes: murD
   Rhea 16429, 16430; KEGG R02783; MetaNetX MNXR105038

20. UDP-N-acetylmuramoyl-L-alanyl-D-glutamyl-meso-2,6-diaminopimelate synthetase, EC 6.3.2.13
   Meso-2,6-Diaminoheptanedioate + ATP + UDP-N-acetylmuramoyl-L-alanyl-D-glutamate -> ADP + H+ + Phosphate + UDP-N-acetylmuramoyl-L-alanyl-D-gamma-glutamyl-meso-2,6-diaminopimelate  (cytosol)
   Genes: murE
   MetaNetX MNXR105013

21. UDP-N-acetylmuramoyl-L-alanyl-D-glutamyl-meso-2,6-diaminopimeloyl-D-alanyl-D-alanine synthetase, EC 6.3.2.10
   D-Alanyl-D-alanine + ATP + UDP-N-acetylmuramoyl-L-alanyl-D-gamma-glutamyl-meso-2,6-diaminopimelate -> ADP + H+ + Phosphate + UDP-N-acetylmuramoyl-L-alanyl-D-glutamyl-meso-2,6-diaminopimeloyl-D-alanyl-D-alanine  (cytosol)
   Genes: murF
   MetaNetX MNXR105094

22. Phospho-N-acetylmuramoyl-pentapeptide-transferase (meso-2,6-diaminopimelate), EC 2.7.8.13
   Undecaprenyl phosphate + UDP-N-acetylmuramoyl-L-alanyl-D-glutamyl-meso-2,6-diaminopimeloyl-D-alanyl-D-alanine -> Undecaprenyl-diphospho-N-acetylmuramoyl-L-alanyl-D-glutamyl-meso-2,6-diaminopimeloyl-D-alanyl-D-alanine + UMP  (cytosol)
   Genes: mraY
   MetaNetX MNXR102373

23. UDP-N-acetylglucosamine-N-acetylmuramyl-(pentapeptide)pyrophosphoryl-undecaprenol N-acetylglucosamine transferase, EC 2.4.1.227
   UDP-N-acetyl-D-glucosamine + Undecaprenyl-diphospho-N-acetylmuramoyl-L-alanyl-D-glutamyl-meso-2,6-diaminopimeloyl-D-alanyl-D-alanine -> H+ + Undecaprenyl-diphospho-N-acetylmuramoyl-(N-acetylglucosamine)-L-ala-D-glu-meso-2,6-diaminopimeloyl-D-ala-D-ala + UDP  (cytosol)
   Genes: murG
   Rhea 31227, 31228; KEGG R05032, R06174; MetaNetX MNXR139325

24. UDP-N-acetylglucosamine 2-epimerase, EC 5.1.3.14
   UDP-N-acetyl-D-glucosamine <-> UDP-N-acetyl-D-mannosamine  (cytosol)
   Genes: wecB
   Rhea 17213, 17214; KEGG R00420; MetaNetX MNXR141025

25. UDP-N-acetyl-D-mannosamine oxidoreductase, EC 1.1.1.336
   H2O + 2 NAD+ + UDP-N-acetyl-D-mannosamine -> 3 H+ + 2 NADH + UDP-N-acetyl-D-mannosaminouronate  (cytosol)
   Genes: wecC
   Rhea 25780, 25781; KEGG R03317; MetaNetX MNXR141283

26. UDP-N-acetyl-D-mannosaminuronic acid transferase, EC 2.4.1.180
   UDP-N-acetyl-D-mannosaminouronate + Undecaprenyl diphospho N-acetyl-glucosamine -> H+ + UDP + Undecaprenyl-diphospho-N-acetylglucosamine-N-acetylmannosaminuronate  (cytosol)
   Genes: rffM
   Rhea 28366, 28367; KEGG R04477; MetaNetX MNXR95274

27. UDP-N-acetylglucosamine:undecaprenylphosphate N-acetylglucosamine -1-phosphate transferase
   UDP-N-acetyl-D-glucosamine + Undecaprenyl phosphate -> UMP + Undecaprenyl diphospho N-acetyl-glucosamine  (cytosol)
   Genes: wecA
   MetaNetX MNXR95251

28. Poly-?-1,6-N-acetyl-D-glucosamine synthase
   Poly-?-1,6-N-acetyl-D-glucosamine + UDP <-> UDP-N-acetyl-D-glucosamine  (cytosol)
   Genes: pgaD and pgaC

29. Glutamine-fructose-6-phosphate transaminase, EC 2.6.1.16
   D-Fructose 6-phosphate + L-Glutamine -> D-Glucosamine 6-phosphate + L-Glutamate  (cytosol)
   Genes: glmS
   MetaNetX MNXR100107

30. Ethanolamine ammonia-lyase, EC 4.3.1.7
   Ethanolamine -> Acetaldehyde + Ammonium  (cytosol)
   Genes: eutB and eutC
   Rhea 15313, 15314; KEGG R00749; MetaNetX MNXR97968

31. Myo-inositol 1-phosphatase, EC 3.1.3.25
   H2O + 1D-myo-Inositol 1-phosphate -> Myo-Inositol + Phosphate  (cytosol)
   Genes: suhB
   Rhea 27670, 27671; KEGG R01185; MetaNetX MNXR101570

32. Fatty-acid-CoA ligase (hexadecanoate transport via vectoral Co-A coupling)
   ATP [cytosol] + CoA [cytosol] + H+ [periplasm] + Hexadecanoate (n-C16:0) [periplasm] -> AMP [cytosol] + H+ [cytosol] + Palmitoyl-CoA (n-C16:0CoA) [cytosol] + Diphosphate [cytosol]
   Genes: fadK or fadD
   Rhea 51716, 51717; MetaNetX MNXR99155

33. Fatty-acid-CoA thioesterase (hexadecanoate), EC 3.1.2.2, 3.1.2.22
   H2O + Palmitoyl-CoA (n-C16:0CoA) -> CoA + H+ + Hexadecanoate (n-C16:0)  (cytosol)
   Genes: tesB
   Rhea 16645, 16646; KEGG R01274; MetaNetX MNXR99131

34. Acyl-[acyl-carrier-protein] synthetase  (n-C16:0), EC 6.2.1.20
   Acyl carrier protein + ATP + Hexadecanoate (n-C16:0) -> AMP + Palmitoyl-ACP (n-C16:0ACP) + Diphosphate  (cytosol)
   Genes: acpP and aas
   MetaNetX MNXR95142

35. 3-oxoacyl-[acyl-carrier-protein] synthase (n-C18:0), EC 2.3.1.41
   H+ + Malonyl-[acyl-carrier protein] + Palmitoyl-ACP (n-C16:0ACP) -> 3-Oxooctadecanoyl-[acyl-carrier protein] + Acyl carrier protein + CO2  (cytosol)
   Genes: fabF or fabB
   MetaNetX MNXR94961

36. 3-oxoacyl-[acyl-carrier-protein] reductase (n-C18:0), EC 1.1.1.100
   3-Oxooctadecanoyl-[acyl-carrier protein] + H+ + NADPH <-> (R)-3-Hydroxyoctadecanoyl-[acyl-carrier protein] + NADP+  (cytosol)
   Genes: fabG
   MetaNetX MNXR94948

37. 3-hydroxyacyl-[acyl-carrier-protein] dehydratase (n-C18:0), EC 2.3.1.-, 4.2.1.-, 4.2.1.61
   (R)-3-Hydroxyoctadecanoyl-[acyl-carrier protein] -> H2O + Trans-octadec-2-enoyl-[acyl-carrier protein]  (cytosol)
   Genes: fabA or fabZ
   KEGG R07764; MetaNetX MNXR94883

38. Enoyl-[acyl-carrier-protein] reductase (NADH) (n-C18:0), EC 1.3.1.9
   H+ + NADH + Trans-octadec-2-enoyl-[acyl-carrier protein] -> NAD+ + Octadecanoyl-ACP (n-C18:0ACP)  (cytosol)
   Genes: fabI
   MetaNetX MNXR97859

39. Enoyl-[acyl-carrier-protein] reductase (NADPH) (n-C18:0), EC 1.3.1.10
   H+ + NADPH + Trans-octadec-2-enoyl-[acyl-carrier protein] -> NADP+ + Octadecanoyl-ACP (n-C18:0ACP)  (cytosol)
   Genes: fabI
   MetaNetX MNXR97860

40. Acyl-[acyl-carrier-protein] synthetase (n-C14:0), EC 6.2.1.20
   Acyl carrier protein + ATP + Tetradecanoate (n-C14:0) -> AMP + Myristoyl-ACP (n-C14:0ACP) + Diphosphate  (cytosol)
   Genes: acpP and aas
   MetaNetX MNXR95138

41. 3-oxoacyl-[acyl-carrier-protein] synthase (n-C16:0), EC 2.3.1.86
   H+ + Malonyl-[acyl-carrier protein] + Myristoyl-ACP (n-C14:0ACP) -> 3-Oxohexadecanoyl-[acyl-carrier protein] + Acyl carrier protein + CO2  (cytosol)
   Genes: fabB or fabF
   MetaNetX MNXR94959

42. 3-oxoacyl-[acyl-carrier-protein] reductase (n-C16:0), EC 1.1.1.100, 2.3.1.-, 2.3.1.85, 2.3.1.86
   3-Oxohexadecanoyl-[acyl-carrier protein] + H+ + NADPH <-> R-3-hydroxypalmitoyl-[acyl-carrier protein] + NADP+  (cytosol)
   Genes: fabG
   KEGG R04543; MetaNetX MNXR94946

43. 3-hydroxyacyl-[acyl-carrier-protein] dehydratase (n-C16:0), EC 2.3.1.-, 2.3.1.85, 2.3.1.86, 4.2.1.59, 4.2.1.61
   R-3-hydroxypalmitoyl-[acyl-carrier protein] -> H2O + Trans-Hexadec-2-enoyl-[acyl-carrier protein]  (cytosol)
   Genes: fabA or fabZ
   KEGG R04544; MetaNetX MNXR94881

44. Enoyl-[acyl-carrier-protein] reductase (NADPH) (n-C16:0), EC 1.3.1.10
   H+ + NADPH + Trans-Hexadec-2-enoyl-[acyl-carrier protein] -> NADP+ + Palmitoyl-ACP (n-C16:0ACP)  (cytosol)
   Genes: fabI
   MetaNetX MNXR97856

45. Fatty-acyl-ACP hydrolase, EC 3.1.2.14
   H2O + Palmitoyl-ACP (n-C16:0ACP) -> Acyl carrier protein + H+ + Hexadecanoate (n-C16:0)  (cytosol)
   Genes: acpH
   MetaNetX MNXR99097

46. Acyl-[acyl-carrier-protein] synthetase  (n-C18:1)
   Acyl carrier protein + ATP + Octadecenoate (n-C18:1) -> AMP + Cis-octadec-11-enoyl-[acyl-carrier protein] (n-C18:1) + Diphosphate  (cytosol)
   Genes: acpP and aas
   MetaNetX MNXR95144

47. Acyl-[acyl-carrier-protein] synthetase  (n-C10:0), EC 6.2.1.20
   Acyl carrier protein + ATP + Decanoate (n-C10:0) -> AMP + Decanoyl-ACP (n-C10:0ACP) + Diphosphate  (cytosol)
   Genes: acpP and aas
   MetaNetX MNXR95147

48. 3-oxoacyl-[acyl-carrier-protein] synthase (n-C12:0), EC 2.3.1.86
   Decanoyl-ACP (n-C10:0ACP) + H+ + Malonyl-[acyl-carrier protein] -> 3-Oxododecanoyl-[acyl-carrier protein] + Acyl carrier protein + CO2  (cytosol)
   Genes: fabF or fabB
   MetaNetX MNXR94955

49. 3-oxoacyl-[acyl-carrier-protein] reductase (n-C12:0), EC 1.1.1.100, 2.3.1.-, 2.3.1.85, 2.3.1.86
   3-Oxododecanoyl-[acyl-carrier protein] + H+ + NADPH <-> (R)-3-Hydroxydodecanoyl-[acyl-carrier protein] + NADP+  (cytosol)
   Genes: fabG
   KEGG R04964; MetaNetX MNXR94942

50. 3-hydroxyacyl-[acyl-carrier-protein] dehydratase (n-C12:0), EC 2.3.1.-, 2.3.1.85, 2.3.1.86, 4.2.1.58, 4.2.1.59, 4.2.1.60, 4.2.1.61
   (R)-3-Hydroxydodecanoyl-[acyl-carrier protein] -> H2O + Trans-Dodec-2-enoyl-[acyl-carrier protein]  (cytosol)
   Genes: fabZ or fabA
   KEGG R04965; MetaNetX MNXR94877

51. Enoyl-[acyl-carrier-protein] reductase (NADPH) (n-C12:0), EC 2.3.1.86
   H+ + NADPH + Trans-Dodec-2-enoyl-[acyl-carrier protein] -> Dodecanoyl-ACP (n-C12:0ACP) + NADP+  (cytosol)
   Genes: fabI
   MetaNetX MNXR97848

52. 3-oxoacyl-[acyl-carrier-protein] synthase (n-C14:0), EC 2.3.1.86
   Dodecanoyl-ACP (n-C12:0ACP) + H+ + Malonyl-[acyl-carrier protein] -> 3-Oxotetradecanoyl-[acyl-carrier protein] + Acyl carrier protein + CO2  (cytosol)
   Genes: fabB or fabF
   MetaNetX MNXR94957

53. 3-oxoacyl-[acyl-carrier-protein] reductase (n-C14:0), EC 1.1.1.100, 2.3.1.-, 2.3.1.85, 2.3.1.86
   3-Oxotetradecanoyl-[acyl-carrier protein] + H+ + NADPH <-> (R)-3-Hydroxytetradecanoyl-[acyl-carrier protein] + NADP+  (cytosol)
   Genes: fabG
   KEGG R04566; MetaNetX MNXR94944

54. 3-hydroxyacyl-[acyl-carrier-protein] dehydratase (n-C14:0), EC 2.3.1.-, 2.3.1.85, 2.3.1.86, 4.2.1.59, 4.2.1.61
   (R)-3-Hydroxytetradecanoyl-[acyl-carrier protein] -> H2O + Trans-Tetradec-2-enoyl-[acyl-carrier protein]  (cytosol)
   Genes: fabA or fabZ
   KEGG R04568; MetaNetX MNXR94879

55. Enoyl-[acyl-carrier-protein] reductase (NADH) (n-C14:0), EC 2.3.1.-
   H+ + NADH + Trans-Tetradec-2-enoyl-[acyl-carrier protein] -> Myristoyl-ACP (n-C14:0ACP) + NAD+  (cytosol)
   Genes: fabI
   MetaNetX MNXR97851

56. Fatty-acyl-ACP hydrolase, EC 3.1.2.14
   H2O + Myristoyl-ACP (n-C14:0ACP) -> Acyl carrier protein + H+ + Tetradecanoate (n-C14:0)  (cytosol)
   Genes: acpH
   MetaNetX MNXR99089

57. Acyl-[acyl-carrier-protein] synthetase  (n-C8:0), EC 6.2.1.
   Acyl carrier protein + ATP + Octanoate (n-C8:0) -> AMP + Octanoyl-ACP (n-C8:0ACP) + Diphosphate  (cytosol)
   Genes: acpP and aas
   MetaNetX MNXR95148

58. 3-oxoacyl-[acyl-carrier-protein] synthase (n-C10:0), EC 2.3.1.86
   H+ + Malonyl-[acyl-carrier protein] + Octanoyl-ACP (n-C8:0ACP) -> 3-Oxodecanoyl-[acyl-carrier protein] + Acyl carrier protein + CO2  (cytosol)
   Genes: fabB or fabF
   MetaNetX MNXR94954

59. 3-oxoacyl-[acyl-carrier-protein] reductase (n-C10:0), EC 1.1.1.100, 2.3.1.-, 2.3.1.85, 2.3.1.86
   3-Oxodecanoyl-[acyl-carrier protein] + H+ + NADPH <-> (R)-3-Hydroxydecanoyl-[acyl-carrier protein] + NADP+  (cytosol)
   Genes: fabG
   KEGG R04534; MetaNetX MNXR94941

60. 3-hydroxyacyl-[acyl-carrier-protein] dehydratase (n-C10:0), EC 2.3.1.-, 2.3.1.85, 2.3.1.86, 4.2.1.58, 4.2.1.59, 4.2.1.60, 4.2.1.61
   (R)-3-Hydroxydecanoyl-[acyl-carrier protein] -> H2O + Trans-Dec-2-enoyl-[acyl-carrier protein]  (cytosol)
   Genes: fabA or fabZ
   KEGG R04535; MetaNetX MNXR94876

61. Trans-2-decenoyl-ACP isomerase
   Trans-Dec-2-enoyl-[acyl-carrier protein] <-> Cis-dec-3-enoyl-[acyl-carrier protein] (n-C10:1)  (cytosol)
   Genes: fabA
   MetaNetX MNXR104659

62. 3-oxoacyl-[acyl-carrier-protein] synthase (n-C12:1), EC 2.3.1.41
   Cis-dec-3-enoyl-[acyl-carrier protein] (n-C10:1) + H+ + Malonyl-[acyl-carrier protein] -> 3-oxo-cis-dodec-5-enoyl-[acyl-carrier protein] + Acyl carrier protein + CO2  (cytosol)
   Genes: fabB
   MetaNetX MNXR94956

63. 3-oxoacyl-[acyl-carrier-protein] reductase (n-C12:1), EC 1.1.1.100
   3-oxo-cis-dodec-5-enoyl-[acyl-carrier protein] + H+ + NADPH -> (R)-3-hydroxy-cis-dodec-5-enoyl-[acyl-carrier protein] + NADP+  (cytosol)
   Genes: fabG
   MetaNetX MNXR94943

64. 3-hydroxyacyl-[acyl-carrier-protein] dehydratase (n-C12:1), EC 4.2.1.61
   (R)-3-hydroxy-cis-dodec-5-enoyl-[acyl-carrier protein] -> H2O + Trans-3-cis-5-dodecenoyl-[acyl-carrier protein]  (cytosol)
   Genes: fabA or fabZ
   MetaNetX MNXR94878

65. Enoyl-[acyl-carrier-protein] reductase (NADPH) (n-C12:1), EC 1.3.1.10
   H+ + NADPH + Trans-3-cis-5-dodecenoyl-[acyl-carrier protein] -> Cis-dodec-5-enoyl-[acyl-carrier protein] (n-C12:1) + NADP+  (cytosol)
   Genes: fabI
   MetaNetX MNXR97850

66. 3-oxoacyl-[acyl-carrier-protein] synthase (n-C14:1), EC 2.3.1.41
   Cis-dodec-5-enoyl-[acyl-carrier protein] (n-C12:1) + H+ + Malonyl-[acyl-carrier protein] -> 3-oxo-cis-myristol-7-eoyl-[acyl-carrier protein] + Acyl carrier protein + CO2  (cytosol)
   Genes: fabB
   MetaNetX MNXR94958

67. 3-oxoacyl-[acyl-carrier-protein] reductase (n-C14:1), EC 1.1.1.100
   3-oxo-cis-myristol-7-eoyl-[acyl-carrier protein] + H+ + NADPH -> (R)-3-hydroxy-cis-myristol-7-eoyl-[acyl-carrier protein] + NADP+  (cytosol)
   Genes: fabG
   MetaNetX MNXR94945

68. 3-hydroxyacyl-[acyl-carrier-protein] dehydratase (n-C14:1), EC 4.2.1.61
   (R)-3-hydroxy-cis-myristol-7-eoyl-[acyl-carrier protein] -> H2O + Trans-3-cis-7-myristoleoyl-[acyl-carrier protein]  (cytosol)
   Genes: fabA or fabZ
   MetaNetX MNXR94880

69. Enoyl-[acyl-carrier-protein] reductase (NADPH) (n-C14:1), EC 1.3.1.10
   H+ + NADPH + Trans-3-cis-7-myristoleoyl-[acyl-carrier protein] -> NADP+ + Cis-tetradec-7-enoyl-[acyl-carrier protein] (n-C14:1)  (cytosol)
   Genes: fabI
   MetaNetX MNXR97854

70. 3-oxoacyl-[acyl-carrier-protein] synthase (n-C16:1), EC 2.3.1.41
   H+ + Malonyl-[acyl-carrier protein] + Cis-tetradec-7-enoyl-[acyl-carrier protein] (n-C14:1) -> 3-oxo-cis-palm-9-eoyl-[acyl-carrier protein] + Acyl carrier protein + CO2  (cytosol)
   Genes: fabB
   MetaNetX MNXR94960

71. 3-oxoacyl-[acyl-carrier-protein] reductase (n-C16:1), EC 1.1.1.100
   3-oxo-cis-palm-9-eoyl-[acyl-carrier protein] + H+ + NADPH -> (R)-3-hydroxy-cis-palm-9-eoyl-[acyl-carrier protein] + NADP+  (cytosol)
   Genes: fabG
   MetaNetX MNXR94947

72. 3-hydroxyacyl-[acyl-carrier-protein] dehydratase (n-C16:1), EC 4.2.1.61
   (R)-3-hydroxy-cis-palm-9-eoyl-[acyl-carrier protein] -> H2O + Trans-3-cis-9-palmitoleoyl-[acyl-carrier protein]  (cytosol)
   Genes: fabA or fabZ
   MetaNetX MNXR94882

73. Enoyl-[acyl-carrier-protein] reductase (NADH) (n-C16:1), EC 1.3.1.9
   H+ + NADH + Trans-3-cis-9-palmitoleoyl-[acyl-carrier protein] -> Cis-hexadec-9-enoyl-[acyl-carrier protein] (n-C16:1) + NAD+  (cytosol)
   Genes: fabI
   MetaNetX MNXR97857

74. 3-oxoacyl-[acyl-carrier-protein] synthase (n-C18:1), EC 2.3.1.179
   H+ + Cis-hexadec-9-enoyl-[acyl-carrier protein] (n-C16:1) + Malonyl-[acyl-carrier protein] -> 3-oxo-cis-vacc-11-enoyl-[acyl-carrier protein] + Acyl carrier protein + CO2  (cytosol)
   Genes: fabF
   MetaNetX MNXR94962

75. 3-oxoacyl-[acyl-carrier-protein] reductase (n-C18:1), EC 1.1.1.100
   3-oxo-cis-vacc-11-enoyl-[acyl-carrier protein] + H+ + NADPH -> (R)-3-hydroxy-cis-vacc-11-enoyl-[acyl-carrier protein] + NADP+  (cytosol)
   Genes: fabG
   MetaNetX MNXR94949

76. 3-hydroxyacyl-[acyl-carrier-protein] dehydratase (n-C18:1), EC 4.2.1.61
   (R)-3-hydroxy-cis-vacc-11-enoyl-[acyl-carrier protein] -> H2O + Trans-3-cis-11-vacceoyl-[acyl-carrier protein]  (cytosol)
   Genes: fabA or fabZ
   MetaNetX MNXR94884

77. Enoyl-[acyl-carrier-protein] reductase (NADH) (n-C18:1), EC 1.3.1.9
   H+ + NADH + Trans-3-cis-11-vacceoyl-[acyl-carrier protein] -> NAD+ + Cis-octadec-11-enoyl-[acyl-carrier protein] (n-C18:1)  (cytosol)
   Genes: fabI
   MetaNetX MNXR97861

78. Enoyl-[acyl-carrier-protein] reductase (NADPH) (n-C18:1), EC 1.3.1.10
   H+ + NADPH + Trans-3-cis-11-vacceoyl-[acyl-carrier protein] -> NADP+ + Cis-octadec-11-enoyl-[acyl-carrier protein] (n-C18:1)  (cytosol)
   Genes: fabI
   MetaNetX MNXR97862

79. Acyl-[acyl-carrier-protein] synthetase  (n-C12:0), EC 6.2.1.
   Acyl carrier protein + ATP + Dodecanoate (n-C12:0) -> AMP + Dodecanoyl-ACP (n-C12:0ACP) + Diphosphate  (cytosol)
   Genes: acpP and aas
   MetaNetX MNXR95146

80. Fatty-acyl-ACP hydrolase, EC 3.1.2.21
   Dodecanoyl-ACP (n-C12:0ACP) + H2O -> Acyl carrier protein + Dodecanoate (n-C12:0) + H+  (cytosol)
   Genes: acpH
   MetaNetX MNXR99087

81. Fatty-acyl-ACP hydrolase, EC 3.1.2.14
   H2O + Cis-hexadec-9-enoyl-[acyl-carrier protein] (n-C16:1) -> Acyl carrier protein + H+ + Hexadecenoate (n-C16:1)  (cytosol)
   Genes: acpH
   MetaNetX MNXR99103

82. Enoyl-[acyl-carrier-protein] reductase (NADPH) (n-C16:1), EC 1.3.1.10
   H+ + NADPH + Trans-3-cis-9-palmitoleoyl-[acyl-carrier protein] -> Cis-hexadec-9-enoyl-[acyl-carrier protein] (n-C16:1) + NADP+  (cytosol)
   Genes: fabI
   MetaNetX MNXR97858

83. Fatty-acyl-ACP hydrolase, EC 3.1.2.14
   H2O + Cis-tetradec-7-enoyl-[acyl-carrier protein] (n-C14:1) -> Acyl carrier protein + H+ + Tetradecenoate (n-C14:1)  (cytosol)
   Genes: acpH
   MetaNetX MNXR99093

84. Enoyl-[acyl-carrier-protein] reductase (NADH) (n-C14:1), EC 1.3.1.9
   H+ + NADH + Trans-3-cis-7-myristoleoyl-[acyl-carrier protein] -> NAD+ + Cis-tetradec-7-enoyl-[acyl-carrier protein] (n-C14:1)  (cytosol)
   Genes: fabI
   MetaNetX MNXR97853

85. Enoyl-[acyl-carrier-protein] reductase (NADH) (n-C12:1), EC 1.3.1.9
   H+ + NADH + Trans-3-cis-5-dodecenoyl-[acyl-carrier protein] -> Cis-dodec-5-enoyl-[acyl-carrier protein] (n-C12:1) + NAD+  (cytosol)
   Genes: fabI
   MetaNetX MNXR97849

86. Enoyl-[acyl-carrier-protein] reductase (NADPH) (n-C10:0), EC 2.3.1.86
   H+ + NADPH + Trans-Dec-2-enoyl-[acyl-carrier protein] -> Decanoyl-ACP (n-C10:0ACP) + NADP+  (cytosol)
   Genes: fabI
   MetaNetX MNXR97846

87. Fatty-acyl-ACP hydrolase, EC 3.1.2.21
   Decanoyl-ACP (n-C10:0ACP) + H2O -> Acyl carrier protein + Decanoate (n-C10:0) + H+  (cytosol)
   Genes: acpH
   MetaNetX MNXR99086

88. Enoyl-[acyl-carrier-protein] reductase (NADH) (n-C10:0), EC 2.3.1.-
   H+ + NADH + Trans-Dec-2-enoyl-[acyl-carrier protein] -> Decanoyl-ACP (n-C10:0ACP) + NAD+  (cytosol)
   Genes: fabI
   MetaNetX MNXR97845

89. Fatty-acyl-ACP hydrolase, EC 3.1.2.21
   H2O + Octanoyl-ACP (n-C8:0ACP) -> Acyl carrier protein + H+ + Octanoate (n-C8:0)  (cytosol)
   Genes: acpH
   MetaNetX MNXR99125

90. Enoyl-[acyl-carrier-protein] reductase (NADPH) (n-C14:0), EC 2.3.1.86
   H+ + NADPH + Trans-Tetradec-2-enoyl-[acyl-carrier protein] -> Myristoyl-ACP (n-C14:0ACP) + NADP+  (cytosol)
   Genes: fabI
   MetaNetX MNXR97852

91. Enoyl-[acyl-carrier-protein] reductase (NADH) (n-C12:0), EC 2.3.1.-
   H+ + NADH + Trans-Dodec-2-enoyl-[acyl-carrier protein] -> Dodecanoyl-ACP (n-C12:0ACP) + NAD+  (cytosol)
   Genes: fabI
   MetaNetX MNXR97847

92. Enoyl-[acyl-carrier-protein] reductase (NADH) (n-C16:0), EC 1.3.1.9
   H+ + NADH + Trans-Hexadec-2-enoyl-[acyl-carrier protein] -> NAD+ + Palmitoyl-ACP (n-C16:0ACP)  (cytosol)
   Genes: fabI
   MetaNetX MNXR97855

93. Fatty-acid-CoA ligase (octadecanoate transport via vectoral Co-A coupling)
   ATP [cytosol] + CoA [cytosol] + H+ [periplasm] + Octadecanoate (n-C18:0) [periplasm] -> AMP [cytosol] + H+ [cytosol] + Diphosphate [cytosol] + Stearoyl-CoA (n-C18:0CoA) [cytosol]
   Genes: fadK or fadD
   Rhea 51720, 51721; MetaNetX MNXR99167

94. Fatty-acid-CoA thioesterase (octadecanoate), EC 3.1.2.2
   H2O + Stearoyl-CoA (n-C18:0CoA) -> CoA + H+ + Octadecanoate (n-C18:0)  (cytosol)
   Genes: tesB
   Rhea 30139, 30140; KEGG R08174; MetaNetX MNXR99133

95. Undecaprenyl-diphosphatase
   H2O + Undecaprenyl diphosphate -> H+ + Phosphate + Undecaprenyl phosphate  (cytosol)
   Genes: ybjG or pgpB or bacA
   Rhea 17069, 17070; MetaNetX MNXR105042

96. Undecaprenyl-diphosphatase (periplasm)
   H2O + Undecaprenyl diphosphate -> H+ + Phosphate + Undecaprenyl phosphate  (periplasm)
   Genes: pgpB or bacA or ybjG
   Rhea 17069, 17070; MetaNetX MNXR105042

97. Fatty-acid-CoA ligase (octanoate transport via vectoral Co-A coupling)
   ATP [cytosol] + CoA [cytosol] + H+ [periplasm] + Octanoate (n-C8:0) [periplasm] -> AMP [cytosol] + H+ [cytosol] + Octanoyl-CoA (n-C8:0CoA) [cytosol] + Diphosphate [cytosol]
   Genes: fadD or fadK
   Rhea 51824, 51825; MetaNetX MNXR99206

98. Fatty-acid-CoA thioesterase (octanoate)
   H2O + Octanoyl-CoA (n-C8:0CoA) -> CoA + H+ + Octanoate (n-C8:0)  (cytosol)
   Genes: tesB
   Rhea 30143, 30144; MetaNetX MNXR99140

99. Fatty-acid-CoA ligase (hexanoate transport via vectoral Co-A coupling)
   ATP [cytosol] + CoA [cytosol] + H+ [periplasm] + Hexanoate (n-C6:0) [periplasm] -> AMP [cytosol] + H+ [cytosol] + Hexanoyl-CoA (n-C6:0CoA) [cytosol] + Diphosphate [cytosol]
   Genes: fadD or fadK
   MetaNetX MNXR99204

100. Fatty-acid-CoA thioesterase (hexanoate)
   H2O + Hexanoyl-CoA (n-C6:0CoA) -> CoA + H+ + Hexanoate (n-C6:0)  (cytosol)
   Genes: tesB
   MetaNetX MNXR99139

101. Fatty-acid-CoA ligase (decanoate transport via vectoral Co-A coupling)
   ATP [cytosol] + CoA [cytosol] + Decanoate (n-C10:0) [periplasm] + H+ [periplasm] -> AMP [cytosol] + Decanoyl-CoA (n-C10:0CoA) [cytosol] + H+ [cytosol] + Diphosphate [cytosol]
   Genes: fadD or fadK
   MetaNetX MNXR99142

102. Fatty-acid-CoA thioesterase (decanoate), EC 3.1.2.2
   Decanoyl-CoA (n-C10:0CoA) + H2O -> CoA + Decanoate (n-C10:0) + H+  (cytosol)
   Genes: tesB
   MetaNetX MNXR99127

103. Fatty-acid-CoA ligase (dodecanoate transport via vectoral Co-A coupling)
   ATP [cytosol] + CoA [cytosol] + Dodecanoate (n-C12:0) [periplasm] + H+ [periplasm] -> AMP [cytosol] + Dodecanoyl-CoA (n-C12:0CoA) [cytosol] + H+ [cytosol] + Diphosphate [cytosol]
   Genes: fadK or fadD
   MetaNetX MNXR99144

104. Fatty-acid-CoA thioesterase (dodecanoate), EC 3.1.2.2
   Dodecanoyl-CoA (n-C12:0CoA) + H2O -> CoA + Dodecanoate (n-C12:0) + H+  (cytosol)
   Genes: tesB
   MetaNetX MNXR99128

105. Fatty-acid-CoA ligase (tetradecanoate transport via vectoral Co-A coupling)
   ATP [cytosol] + CoA [cytosol] + H+ [periplasm] + Tetradecanoate (n-C14:0) [periplasm] -> AMP [cytosol] + H+ [cytosol] + Diphosphate [cytosol] + Tetradecanoyl-CoA (n-C14:0CoA) [cytosol]
   Genes: fadK or fadD
   MetaNetX MNXR99147

106. Fatty-acid-CoA thioesterase (tetradecanoate), EC 3.1.2.2
   H2O + Tetradecanoyl-CoA (n-C14:0CoA) -> CoA + H+ + Tetradecanoate (n-C14:0)  (cytosol)
   Genes: tesB
   MetaNetX MNXR99129

107. D-alanine-D-alanine ligase (reversible), EC 6.3.2.4
   2 D-Alanine + ATP <-> ADP + D-Alanyl-D-alanine + H+ + Phosphate  (cytosol)
   Genes: ddlA or ddlB
   Rhea 11224, 11225; KEGG R01150; MetaNetX MNXR95678

108. Fatty-acid-CoA ligase (octadecenoate transport via vectoral Co-A coupling)
   ATP [cytosol] + CoA [cytosol] + H+ [periplasm] + Octadecenoate (n-C18:1) [periplasm] -> AMP [cytosol] + H+ [cytosol] + Octadecenoyl-CoA (n-C18:1CoA) [cytosol] + Diphosphate [cytosol]
   Genes: fadD or fadK
   MetaNetX MNXR99173

109. Fatty-acid-CoA thioesterase (octadecenoate)
   H2O + Octadecenoyl-CoA (n-C18:1CoA) -> CoA + H+ + Octadecenoate (n-C18:1)  (cytosol)
   Genes: tesB
   MetaNetX MNXR99134

110. Fatty-acid-CoA ligase (tetradecenoate transport via vectoral Co-A coupling)
   ATP [cytosol] + CoA [cytosol] + H+ [periplasm] + Tetradecenoate (n-C14:1) [periplasm] -> AMP [cytosol] + H+ [cytosol] + Diphosphate [cytosol] + Tetradecenoyl-CoA (n-C14:1CoA) [cytosol]
   Genes: fadK or fadD
   MetaNetX MNXR99149

111. Fatty-acid-CoA thioesterase (tetradecenoate)
   H2O + Tetradecenoyl-CoA (n-C14:1CoA) -> CoA + H+ + Tetradecenoate (n-C14:1)  (cytosol)
   Genes: tesB
   MetaNetX MNXR99130

112. Fatty-acid-CoA ligase (hexadecenoate transport via vectoral Co-A coupling)
   ATP [cytosol] + CoA [cytosol] + H+ [periplasm] + Hexadecenoate (n-C16:1) [periplasm] -> AMP [cytosol] + H+ [cytosol] + Hexadecenoyl-CoA (n-C16:1CoA) [cytosol] + Diphosphate [cytosol]
   Genes: fadD or fadK
   MetaNetX MNXR99158

113. Fatty-acid-CoA thioesterase (hexadecenoate)
   H2O + Hexadecenoyl-CoA (n-C16:1CoA) -> CoA + H+ + Hexadecenoate (n-C16:1)  (cytosol)
   Genes: tesB
   MetaNetX MNXR99132

114. 3-oxoacyl-[acyl-carrier-protein] reductase (n-C4:0), EC 1.1.1.100
   Acetoacetyl-ACP + H+ + NADPH <-> (3R)-3-Hydroxyacyl-[acyl-carrier protein] + NADP+  (cytosol)
   Genes: fabG
   MetaNetX MNXR94950

115. 3-hydroxyacyl-[acyl-carrier-protein] dehydratase (n-C4:0), EC 4.2.1.58
   (3R)-3-Hydroxyacyl-[acyl-carrier protein] -> But-2-enoyl-[acyl-carrier protein] + H2O  (cytosol)
   Genes: fabZ
   MetaNetX MNXR94885

116. Enoyl-[acyl-carrier-protein] reductase (NADPH) (n-C4:0), EC 2.3.1.86
   But-2-enoyl-[acyl-carrier protein] + H+ + NADPH -> Butyryl-ACP (n-C4:0ACP) + NADP+  (cytosol)
   Genes: fabI
   MetaNetX MNXR97864

117. 3-oxoacyl-[acyl-carrier-protein] synthase (n-C6:0), EC 2.3.1.86
   Butyryl-ACP (n-C4:0ACP) + H+ + Malonyl-[acyl-carrier protein] -> 3-Oxohexanoyl-[acyl-carrier protein] + Acyl carrier protein + CO2  (cytosol)
   Genes: fabF or fabB
   MetaNetX MNXR94963

118. 3-oxoacyl-[acyl-carrier-protein] reductase (n-C6:0), EC 1.1.1.100, 2.3.1.-, 2.3.1.85, 2.3.1.86
   3-Oxohexanoyl-[acyl-carrier protein] + H+ + NADPH <-> (R)-3-Hydroxyhexanoyl-[acyl-carrier protein] + NADP+  (cytosol)
   Genes: fabG
   KEGG R04953; MetaNetX MNXR94952

119. 3-hydroxyacyl-[acyl-carrier-protein] dehydratase (n-C6:0), EC 2.3.1.-, 2.3.1.85, 2.3.1.86, 4.2.1.58, 4.2.1.59
   (R)-3-Hydroxyhexanoyl-[acyl-carrier protein] -> H2O + Trans-Hex-2-enoyl-[acyl-carrier protein]  (cytosol)
   Genes: fabA or fabZ
   KEGG R04954; MetaNetX MNXR94887

120. Enoyl-[acyl-carrier-protein] reductase (NADPH) (n-C6:0), EC 2.3.1.86
   H+ + NADPH + Trans-Hex-2-enoyl-[acyl-carrier protein] -> Hexanoyl-ACP (n-C6:0ACP) + NADP+  (cytosol)
   Genes: fabI
   MetaNetX MNXR97866

121. 3-oxoacyl-[acyl-carrier-protein] synthase (n-C8:0), EC 2.3.1.86
   H+ + Hexanoyl-ACP (n-C6:0ACP) + Malonyl-[acyl-carrier protein] -> 3-Oxooctanoyl-[acyl-carrier protein] + Acyl carrier protein + CO2  (cytosol)
   Genes: fabB or fabF
   MetaNetX MNXR94964

122. 3-oxoacyl-[acyl-carrier-protein] reductase (n-C8:0), EC 1.1.1.100, 2.3.1.-, 2.3.1.85, 2.3.1.86
   3-Oxooctanoyl-[acyl-carrier protein] + H+ + NADPH <-> (R)-3-Hydroxyoctanoyl-[acyl-carrier protein] + NADP+  (cytosol)
   Genes: fabG
   KEGG R04536; MetaNetX MNXR94953

123. 3-hydroxyacyl-[acyl-carrier-protein] dehydratase (n-C8:0), EC 2.3.1.-, 2.3.1.85, 2.3.1.86, 4.2.1.58, 4.2.1.59, 4.2.1.61
   (R)-3-Hydroxyoctanoyl-[acyl-carrier protein] -> H2O + Trans-Oct-2-enoyl-[acyl-carrier protein]  (cytosol)
   Genes: fabA or fabZ
   KEGG R04537; MetaNetX MNXR94888

124. Enoyl-[acyl-carrier-protein] reductase (NADPH) (n-C8:0), EC 2.3.1.86
   H+ + NADPH + Trans-Oct-2-enoyl-[acyl-carrier protein] -> NADP+ + Octanoyl-ACP (n-C8:0ACP)  (cytosol)
   Genes: fabI
   MetaNetX MNXR97868

125. Enoyl-[acyl-carrier-protein] reductase (NADH) (n-C8:0), EC 2.3.1.-
   H+ + NADH + Trans-Oct-2-enoyl-[acyl-carrier protein] -> NAD+ + Octanoyl-ACP (n-C8:0ACP)  (cytosol)
   Genes: fabI
   MetaNetX MNXR97867

126. Enoyl-[acyl-carrier-protein] reductase (NADH) (n-C6:0), EC 2.3.1.-
   H+ + NADH + Trans-Hex-2-enoyl-[acyl-carrier protein] -> Hexanoyl-ACP (n-C6:0ACP) + NAD+  (cytosol)
   Genes: fabI
   MetaNetX MNXR97865

127. Enoyl-[acyl-carrier-protein] reductase (NADH) (n-C4:0), EC 2.3.1.-
   But-2-enoyl-[acyl-carrier protein] + H+ + NADH -> Butyryl-ACP (n-C4:0ACP) + NAD+  (cytosol)
   Genes: fabI
   MetaNetX MNXR97863

128. 5-keto-4-deoxyuronate isomerase
   4-Deoxy-L-threo-5-hexosulose uronate -> 2,5-Diketo-3-deoxy-D-gluconate  (cytosol)
   Genes: kduI

129. ?-D-xyloside xylohydrolase
   H2O + Isoprimeverose -> D-Glucose + D-Xylose  (cytosol)
   Genes: yicI

130. GDP-4-oxo-L-fucose reductase, EC 1.1.1.271
   GDP-4-oxo-L-fucose + H+ + NADPH -> GDP-L-fucose + NADP+  (cytosol)
   Genes: fcl
   MetaNetX MNXR100393

131. GDP-D-mannose dehydratase, EC 4.2.1.47
   GDP-D-mannose -> GDP-4-dehydro-6-deoxy-D-mannose + H2O  (cytosol)
   Genes: gmd
   Rhea 23820, 23821; KEGG R00888; MetaNetX MNXR100377

132. GDP-4-dehydro-6-deoxy-D-mannose epimerase, EC 5
   GDP-4-dehydro-6-deoxy-D-mannose -> GDP-4-oxo-L-fucose  (cytosol)
   Genes: fcl
   MetaNetX MNXR100087

133. Mannose-1-phosphate guanylyltransferase (GDP), EC 2.7.7.22
   GDP + H+ + D-Mannose 1-phosphate -> GDP-D-mannose + Phosphate  (cytosol)
   Genes: cpsB
   Rhea 12905, 12906; KEGG R00883; MetaNetX MNXR101376

134. GDP-mannose mannosyl hydrolase
   GDP-D-mannose + H2O -> GDP + H+ + D-Mannose  (cytosol)
   Genes: gmm
   Rhea 28102, 28103; MetaNetX MNXR100091

135. GDP-mannose phyrophosphatase, EC 3.6.1.-, 3.6.1.21
   GDP-D-mannose + H2O -> GMP + 2 H+ + D-Mannose 1-phosphate  (cytosol)
   Genes: nudK
   Rhea 27978, 27979; KEGG R00881; MetaNetX MNXR100092

Genes: glmM, glmU, murA, murI, wecB, fcl, acpP, aas, rfbA, rffH, rffG, rfbB, glf, rfbC, rfbD, murB, mraY, murG, rffC, galU, murE, murC, murD, gmd, murF, glmS, eutB, eutC, cpsB, suhB, ugd, wecE, wecC, rffM, wecA, wecF, fadK, fadD, ybjG, pgpB, bacA, tesB, gmm, ddlA, ddlB, fabA, fabB, fabI, fabG, fabZ, fabF, kduI, acpH, nudK, yicI, pgaD, pgaC, wcaJ

Subsystem: Cell Envelope Biosynthesis